D-Glutamine and D-glutamate metabolism in Nitrosococcus halophilus (strain Nc4)
Subsystem of Path2Models BMID000000141133, a genome-scale metabolic model of Nitrosococcus halophilus (strain Nc4). It holds 6 reactions and 23 genes.
The model assigns no subsystems; reactions are grouped by the KEGG pathway of their KEGG reaction, so a group may be only a fragment of its pathway. Arrows are two-way because the pipeline did not curate directions.

1. UDP-N-acetylmuramoyl-L-alanine:D-glutamate ligase(ADP-forming), EC 6.3.2.9
   H(+) + ADP + phosphate + UDP-N-acetylmuramoyl-L-alanyl-D-glutamate(4-) <=> UDP-N-acetylmuramoyl-L-alaninate(3-) + ATP + D-glutamate  (intracellular)
   Genes: Nhal_0488 or MetaCyc_GHH2_494_MONOMER

2. glutamate racemase, EC 5.1.1.3
   L-glutamate <=> D-glutamate  (intracellular)

3. UDP-N-acetylmuramate:L-alanine ligase (ADP-forming), EC 6.3.2.8
   H(+) + UDP-N-acetylmuramoyl-L-alaninate(3-) + ADP + phosphate <=> ATP + L-alanine zwitterion + UDP-N-acetyl-alpha-D-muramate  (intracellular)
   Genes: Nhal_0491 or MetaCyc_GHH2_497_MONOMER

4. L-Glutamine amidohydrolase, EC 1.4.1.13, 1.4.7.1, 3.5.1.2, 3.5.1.38, 4.3.3.6, 6.3.5.4, 6.3.5.5
   H2O + L-glutamine zwitterion <=> NH4(+) + L-glutamate  (intracellular)
   Genes: Nhal_0551 or MetaCyc_GHH2_96_MONOMER or MetaCyc_GHH2_2121_MONOMER or MetaCyc_GHH2_3758_MONOMER or MetaCyc_GHH2_3759_MONOMER or MetaCyc_GHH2_709_MONOMER or MetaCyc_GHH2_2251_MONOMER or MetaCyc_GHH2_3219_MONOMER or MetaCyc_GHH2_3268_MONOMER or MetaCyc_GHH2_3281_MONOMER

5. L-glutamate:NAD+ oxidoreductase (deaminating), EC 1.4.1.2, 1.4.1.3, 1.4.1.4
   H2O + NAD(+) + L-glutamate <=> H(+) + NADH(2-) + NH4(+) + 2-oxoglutarate  (intracellular)
   Genes: Nhal_0405 or Nhal_0357 or Nhal_2851 or Nhal_3177 or Nhal_3178 or Nhal_3183 or Nhal_3210 or MetaCyc_GHH2_409_MONOMER

6. L-Glutamate:NADP+ oxidoreductase (deaminating), EC 1.4.1.13, 1.4.1.2, 1.4.1.3, 1.4.1.4
   H2O + NADP(+) + L-glutamate <=> H(+) + NH4(+) + 2-oxoglutarate + NADPH  (intracellular)
   Genes: Nhal_0357 or Nhal_2851 or Nhal_0405 or Nhal_3177 or Nhal_3178 or Nhal_3183 or Nhal_3210 or MetaCyc_GHH2_361_MONOMER or MetaCyc_GHH2_3219_MONOMER